A KEGG organism pathway
Organism: Bacillus velezensis UCMB5113 (Prokaryotes > Bacteria > Bacilli > Bacillus)
The steps and any description are KEGG's general ones. This genome's genes are matched to them by orthology.

[Reaction sequence 1]
(1) Sulfate <=> Adenylyl sulfate. ATP + Sulfate <=> Diphosphate + Adenylyl sulfate (R00529, EC 2.7.7.4). Catalysed by sulfate adenylyltransferase: sat (BASU_1498).
(2) Adenylyl sulfate => 3'-Phosphoadenylyl sulfate. ATP + Adenylyl sulfate <=> ADP + 3'-Phosphoadenylyl sulfate (R00509, EC 2.7.1.25). Catalysed by adenylylsulfate kinase: cysC (BASU_1499).
(3) 3'-Phosphoadenylyl sulfate => Sulfite. Thioredoxin + 3'-Phosphoadenylyl sulfate <=> Thioredoxin disulfide + Sulfite + Adenosine 3',5'-bisphosphate (R02021, EC 1.8.4.8). Catalysed by phosphoadenosine phosphosulfate reductase: cysH (BASU_1496).
(4) Sulfite <=> Hydrogen sulfide. Hydrogen sulfide + 3 NADP+ + 3 H2O <=> Sulfite + 3 NADPH + 3 H+ (R00858, EC 1.8.1.2). Catalysed by sulfite reductase (NADPH) flavoprotein alpha-component: cysJ (BASU_2979); sulfite reductase (NADPH) hemoprotein beta-component: cysI (BASU_2978).

[Reaction sequence 2]
(1) L-Serine => O-Acetyl-L-serine. L-Serine + Acetyl-CoA <=> O-Acetyl-L-serine + CoA (R00586, EC 2.3.1.30). Catalysed by serine O-acetyltransferase: cysE (BASU_0099).
(2) O-Acetyl-L-serine + Hydrogen sulfide => L-Cysteine. O-Acetyl-L-serine + Hydrogen sulfide <=> L-Cysteine + Acetate (R00897, EC 2.5.1.47). Catalysed by cysteine synthase: cysK (BASU_0077), ytkP (BASU_2652).

[Further reactions]
  3'-Phosphoadenylyl sulfate => Adenylyl sulfate. 3'-Phosphoadenylyl sulfate + H2O <=> Adenylyl sulfate + Orthophosphate (R00508, EC 3.1.3.7). Catalysed by bifunctional oligoribonuclease and PAP phosphatase NrnA: nrnA (BASU_2579).
  O-Succinyl-L-homoserine + Hydrogen sulfide => Succinate + L-Homocysteine. O-Succinyl-L-homoserine + Hydrogen sulfide <=> L-Homocysteine + Succinate (R01288, EC 2.5.1.48). Catalysed by cystathionine gamma-synthase: metI (BASU_1132).
  L-Homocysteine => Hydrogen sulfide. L-Homocysteine + H2O <=> Hydrogen sulfide + Ammonia + 2-Oxobutanoate (R01283, EC 4.4.1.2). Catalysed by cystathionine gamma-lyase / homocysteine desulfhydrase: mccB (BASU_2378).
  L-Homoserine => O-Succinyl-L-homoserine. Succinyl-CoA + L-Homoserine <=> CoA + O-Succinyl-L-homoserine (R01777, EC 2.3.1.46). Catalysed by homoserine O-succinyltransferase/O-acetyltransferase: metA (BASU_1936).
  Alkanesulfonate => Sulfite. Alkanesulfonate + Reduced FMN + Oxygen <=> Aldehyde + FMN + Sulfite + H2O (R07210, EC 1.14.14.5). Catalysed by alkanesulfonate monooxygenase: ssuD (BASU_0852).
  Methanesulfonic acid => Sulfite. Methanesulfonic acid + Reduced FMN + Oxygen <=> FMN + Sulfite + H2O + Formaldehyde (R10206, EC 1.14.14.34, 1.14.14.5). Catalysed by alkanesulfonate monooxygenase: ssuD.

[Other genes on the map]
  ssuA (BASU_0850): Putative aliphatic sulfonates-binding protein [K15553]
  ssuC (BASU_0851): aliphatic sulfonate ABC transporter (permease) [K15554]
  ssuB (BASU_0849): aliphatic sulfonate ABC transporter (ATP-binding protein) [K15555; EC 7.6.2.14]

[Compounds on the reference map, across all species]
Acetate; Succinate; 3'-Phosphoadenylyl sulfate; Adenosine 3',5'-bisphosphate; Sulfate; L-Serine; L-Methionine; Acetaldehyde; Sulfur; Sulfite; L-Cysteine; L-Homocysteine; Propanoate; Adenylyl sulfate; Taurine; L-Homoserine; Hydrogen sulfide; Thiosulfate; Methanethiol; Acrylic acid; Dimethyl sulfide; Propenoyl-CoA; O-Acetyl-L-serine; 3-Hydroxypropanoate; O-Succinyl-L-homoserine; 4-Methylthio-2-oxobutanoic acid; Trithionate; Tetrathionate; S-Methyl-L-methionine; 2-(Methylthio)ethanesulfonate; S,S-Dimethyl-beta-propiothetin; 3-(Methylthio)propanoate; Dimethyl sulfone; Dimethyl sulfoxide; Methanesulfonic acid; Alkanesulfonate; S-Sulfanylglutathione; Polysulfide; 3-(Methylthio)propanoyl-CoA; 3-(Methylthio)acryloyl-CoA; (2R)-2-Hydroxy-4-(methylsulfanyl)butanoate; (2R)-4-(Dimethylsulfaniumyl)-2-hydroxybutanoate; Protein-trisulfide; 3-Aminopropyl(dimethyl)sulfanium; 3-Dimethylsulfoniopropionaldehyde

This pathway is Sulfur metabolism - Bacillus velezensis UCMB5113.
KEGG pathway bamn00920
Class: Metabolism > Energy metabolism

Sulfur is an essential element for life and the metabolism of organic sulfur compounds plays an important role in the global sulfur cycle. Sulfur occurs in various oxidation states ranging from +6 in sulfate to -2 in sulfide (H2S). Sulfate reduction can occur in both an energy consuming assimilatory pathway and an energy producing dissimilatory pathway. The assimilatory pathway, which is found in a wide range of organisms, produces reduced sulfur compounds for the biosynthesis of S-containing amino acids and does not lead to direct excretion of sulfide. In the dissimilatory pathway, which is restricted to obligatory anaerobic bacterial and archaeal lineages, sulfate (or sulfur) is the terminal electron acceptor of the respiratory chain producing large quantities of inorganic sulfide. Both pathways start from the activation of sulfate by reaction with ATP to form adenylyl sulfate (APS). In the assimilatory pathway APS is converted to 3'-phosphoadenylyl sulfate (PAPS) and then reduced to sulfite, and sulfite is further reduced to sulfide by the assimilatory sulfite reductase. In the dissimilatory pathway APS is directly reduced to sulfite, and sulfite is further reduced to sulfide by the dissimilatory sulfite reductase. The capacity for oxidation of sulfur is quite widespread among bacteria and archaea, comprising phototrophs and chemolithoautotrophs. The SOX (sulfur-oxidation) system is a well-known sulfur oxidation pathway and is found in both photosynthetic and non-photosynthetic sulfur-oxidizing bacteria. Green sulfur bacteria and purple sulfur bacteria carry out anoxygenic photosynthesis with reduced sulfur compounds such as sulfide and elemental sulfur, as well as thiosulfate (in some species with the SOX system), as the electron donor for photoautotrophic growth. In some chemolithoautotrophic sulfur oxidizers (such as Thiobacillus denitrificans), it has been suggested that dissimilatory sulfur reduction enzymes operate in the reverse direction, forming a sulfur oxidation pathway from sulfite to APS and then to sulfate.

[Modules complete in this genome]
  Cysteine biosynthesis, serine => cysteine (M00021)
  Assimilatory sulfate reduction, sulfate => H2S (M00176)

[Related pathways]
  Glycine, serine and threonine metabolism; Cysteine and methionine metabolism; Propanoate metabolism; Methane metabolism; Other carbon fixation pathways
